One subsystem of AGORA2 Staphylococcus aureus PPUKM 261 2009, a genome-scale metabolic model of Staphylococcus aureus PPUKM 261 2009, version 2.01: 9 reactions and 9 genes.

- Adenylyl-[ThiS protein] + S-sulfanylcysteine-[IscS protein] + NADPH <=> AMP + HS-[IscS protein] + NADP+ + Thiocarboxy-[ThiS protein] in the cytosol. tRNA uracil 4-sulfurtransferase, encoded by 1235275.3.1768_21.peg.
- ATP + L-cysteine + 1-deoxy-D-xylulose 5-phosphate + L-tyrosine => 4-Hydroxy-benzyl alcohol + 4-Methyl-5-(2-phosphoethyl)-thiazole + L-alanine + AMP + CO2 + H2O + H+ + Diphosphate in the cytosol. thiazole phosphate synthesis, encoded by unknown genes and C766_RS0108085 and unknown genes.
- 2-Methyl-4-amino-5-hydroxymethylpyrimidine diphosphate + 4-Methyl-5-(2-phosphoethyl)-thiazole + H+ => Diphosphate + Thiamin monophosphate in the cytosol. thiamine-phosphate diphosphorylase (EC 2.5.1.3), encoded by C766_RS0111175.
- 2-Methyl-4-amino-5-hydroxymethylpyrimidine diphosphate + 4-Methyl-5-[2-(phosphonooxy)ethyl]-1,3-thiazole-2-carboxylate + 2 H+ <=> CO2 + Diphosphate + Thiamin monophosphate in the cytosol. Thiamine-phosphate diphosphorylase, encoded by 1235275.3.2268_5.peg.
- ATP + Thiamin => AMP + H+ + Thiamine diphosphate in the cytosol. Thiamin Pyrophosphokinase (Ec 2.7.6.2), encoded by C766_RS0106045.
- H2O + Thiamin => 4-Amino-5-hydroxymethyl-2-methylpyrimidine + 4-Methyl-5-(2-hydroxyethyl)-thiazole + H+ in the cytosol. thiaminase (EC 3.5.99.2), encoded by C766_RS0111190.
- 4-Amino-5-hydroxymethyl-2-methylpyrimidine + ATP => 4-Amino-2-methyl-5-phosphomethylpyrimidine + ADP + H+ in the cytosol. hydroxymethylpyrimidine kinase (ATP) (EC 2.7.1.49), encoded by C766_RS0111185.
- 4-Amino-2-methyl-5-phosphomethylpyrimidine + ATP => 2-Methyl-4-amino-5-hydroxymethylpyrimidine diphosphate + ADP in the cytosol. phosphomethylpyrimidine kinase (EC 2.7.4.7), encoded by 1235275.3.2270_18.peg.
- 4-Methyl-5-(2-hydroxyethyl)-thiazole + ATP => 4-Methyl-5-(2-phosphoethyl)-thiazole + ADP + H+ in the cytosol. hydroxyethylthiazole kinase (EC 2.7.1.50), encoded by C766_RS0111180.

Genes: C766_RS0111180, C766_RS0111185, 1235275.3.2270_18.peg, 1235275.3.1768_21.peg, C766_RS0108085, C766_RS0106045, C766_RS0111190, C766_RS0111175, 1235275.3.2268_5.peg

Subsystem: Thiamine metabolism